One subsystem of Generated from BioCyc Pathway/Genome Database (bernardnguyen/RetSynth), a genome-scale metabolic model of an organism or community that the file does not name: 3 reactions and 2 genes.

- formaldehyde + mycothiol → S-hydroxymethylmycothiol in the CCO-CYTOSOL. RXN-6581, no gene assigned.
- S-hydroxymethylmycothiol + NAD+ → S-formylmycothiol + NADH + H+ in the CCO-CYTOSOL. 1.2.1.66-RXN (EC 1.1.1.306), encoded by (cg0387) or (Rv2259).
- S-formylmycothiol + H2O → H+ + mycothiol + formate in the CCO-CYTOSOL. RXN1G-129, no gene assigned.

Subsystem: PWY1G-170, PWY-7616